Phenylalanine metabolism in Streptococcus sanguinis ATCC 29667
Subsystem of AGORA2 Streptococcus sanguinis ATCC 29667, a genome-scale metabolic model of Streptococcus sanguinis ATCC 29667, version 2.01. It holds 16 reactions and 23 genes.

1. 3-deoxy-D-arabino-heptulosonate 7-phosphate synthetase (DDPA), EC 4.1.2.15
   D-Erythrose 4-phosphate + Water + Phosphoenolpyruvate → 2-Dehydro-3-deoxy-D-arabino-heptonate 7-phosphate + hydrogenphosphate  (cytosol)
   Genes: (HMPREF8573_RS05320 or HMPREF8573_RS05325) and unknown genes

2. 3-dehydroquinate synthase (DHQS), EC 4.2.3.4
   2-Dehydro-3-deoxy-D-arabino-heptonate 7-phosphate → 3-Dehydroquinate + hydrogenphosphate  (cytosol)
   Genes: HMPREF8573_RS09730 or WP_032908125.1

3. 3-dehydroquinate dehydratase, irreversible (DHQTi), EC 4.2.1.10
   3-Dehydroquinate → 3-Dehydroshikimate + Water  (cytosol)
   Genes: HMPREF8573_RS09745 or WP_002900500.1

4. shikimate dehydrogenase (SHK3Dr), EC 1.1.1.25
   3-Dehydroshikimate + proton + Nicotinamide adenine dinucleotide phosphate - reduced ⇌ Nicotinamide adenine dinucleotide phosphate + Shikimate  (cytosol)
   Genes: HMPREF8573_RS09740 or WP_002924212.1

5. shikimate kinase (SHKK), EC 2.7.1.71
   ATP + Shikimate → ADP + proton + Shikimate 5-phosphate  (cytosol)
   Genes: 997356.4.372_1.peg

6. 3-phosphoshikimate 1-carboxyvinyltransferase (PSCVT), EC 2.5.1.19
   Phosphoenolpyruvate + Shikimate 5-phosphate ⇌ 5-O-(1-Carboxyvinyl)-3-phosphoshikimate + hydrogenphosphate  (cytosol)
   Genes: 997356.4.371.peg

7. chorismate synthase (CHORS), EC 4.2.3.5
   5-O-(1-Carboxyvinyl)-3-phosphoshikimate → chorismate + hydrogenphosphate  (cytosol)
   Genes: 997356.4.368_9.peg

8. chorismate mutase (CHORM), EC 5.4.99.5
   chorismate → Prephenate  (cytosol)
   Genes: 997356.4.576_10.peg

9. L-arogenate:2-oxoglutarate aminotransferase (LARGNAT), EC 2.6.1.57
   L-Arogenate + Oxaloacetate ⇌ L-aspartate + Prephenate  (cytosol)
   Genes: 997356.4.1754_18.peg or 997356.4.389_20.peg or 997356.4.461_21.peg or 997356.4.506_21.peg

10. prephenate dehydratase (PPNDH), EC 4.2.1.51
   proton + Prephenate → Carbon dioxide + Water + keto-phenylpyruvate  (cytosol)
   Genes: 997356.4.373_13.peg

11. Phenylalanine Transaminase (PHETA1), EC 2.6.1.1, 2.6.1.42, 2.6.1.5, 2.6.1.57, 2.6.1.58, 2.6.1.9
   2-Oxoglutarate + L-phenylalanine ⇌ L-glutamate + keto-phenylpyruvate  (cytosol)
   Genes: 997356.4.1754_18.peg or 997356.4.389_20.peg or 997356.4.461_21.peg or 997356.4.506_21.peg

12. 3,4-Dihydroxy-L-phenylalanine:2-oxoglutarate aminotransferase (DHPHEOGAT)
   2 L-dopa + 2 2-Oxoglutarate ⇌ 2 3-(4-hydroxyphenyl)pyruvate + 2 L-glutamate + O2  (cytosol)
   Genes: WP_002923632.1

13. 2-hydroxy-6-ketonona-2,4-dienedioic acid hydrolase (HKNDDH), EC 3.7.1.-
   Water + 2-Hydroxy-6-oxonona-2,4-diene-1,9-dioate → proton + 2-Oxopent-4-enoate + Succinate  (cytosol)
   Genes: HMPREF8573_RS05010

14. 2-hydroxy-6-ketononotrienedioate hydrolase (HKNTDH), EC 3.7.1.14
   Water + 2-hydroxy-6-ketononatrienedioate → Fumarate + proton + 2-Oxopent-4-enoate  (cytosol)
   Genes: HMPREF8573_RS05010

15. L-Phenylalanine Carboxy-Lyase (PHYCBOXL), EC 4.1.1.28, 4.1.1.53
   proton + L-phenylalanine → Carbon dioxide + 2-phenylethanamine  (cytosol)
   Genes: HMPREF8573_RS10140 or WP_002924017.1

16. L-Phenylalanine ammonia-lyase (PhAL)
   L-phenylalanine ⇌ trans-Cinnamate + Ammonium  (cytosol)
   Genes: HMPREF8573_RS00620 or WP_032908274.1

Genes: 997356.4.576_10.peg, 997356.4.368_9.peg, HMPREF8573_RS05320, HMPREF8573_RS05325, WP_002923632.1, HMPREF8573_RS09730, WP_032908125.1, HMPREF8573_RS09745, WP_002900500.1, HMPREF8573_RS05010, 997356.4.1754_18.peg, 997356.4.389_20.peg, 997356.4.461_21.peg, 997356.4.506_21.peg, HMPREF8573_RS10140, WP_002924017.1, 997356.4.373_13.peg, 997356.4.371.peg, HMPREF8573_RS00620, WP_032908274.1, HMPREF8573_RS09740, WP_002924212.1, 997356.4.372_1.peg